One subsystem of AGORA2 Escherichia coli KTE200, a genome-scale metabolic model of Escherichia coli KTE200, version 2.01: 1153 reactions (part 6 of 6).

reaction | equation | compartment | EC | gene rule | PMID
Glucuronate transport in via proton symport SCH 488128, periplasmatic | proton [periplasm] + SCH 488128 [periplasm] => proton [cytosol] + SCH 488128 [cytosol] | several | - | - | -
SCH 57871 Glucuronide diffusion extracellular to periplasm | SCH 57871 Glucuronide [extracellular space] <=> SCH 57871 Glucuronide [periplasm] | several | - | - | -
Glucuronate transport in via proton symport SCH 57871 Glucuronide, periplasmatic | proton [periplasm] + SCH 57871 Glucuronide [periplasm] => proton [cytosol] + SCH 57871 Glucuronide [cytosol] | several | - | - | -
beta-glucuronidase reaction product export SCH 57871, periplasmatic | SCH 57871 [cytosol] => SCH 57871 [periplasm] | several | - | - | -
SCH 57871 diffusion extracellular to periplasm | SCH 57871 [extracellular space] <=> SCH 57871 [periplasm] | several | - | - | -
selenite diffusion extracellular to periplasm | selenite [extracellular space] <=> selenite [periplasm] | several | - | - | -
selenate diffusion extracellular to periplasm | selenate [extracellular space] <=> selenate [periplasm] | several | - | - | -
D-serine diffusion extracellular to periplasm | D-serine [extracellular space] <=> D-serine [periplasm] | several | - | - | -
d_Serine transport via proton symport, periplasmatic | proton [periplasm] + D-serine [periplasm] <=> proton [cytosol] + D-serine [cytosol] | several | - | - | -
L-serine diffusion extracellular to periplasm | L-serine [extracellular space] <=> L-serine [periplasm] | several | - | - | -
Major Facilitator (Mfs) Tcdb:2.A.18.8.1, periplasmatic | proton [periplasm] + L-serine [periplasm] => proton [cytosol] + L-serine [cytosol] | several | - | - | -
Major Facilitator (Mfs) Tcdb:2.A.1.44.1, periplasmatic | L-serine [periplasm] <=> L-serine [cytosol] | several | - | - | -
Nw 1689 Acyl Glucuronide diffusion extracellular to periplasm | Nw 1689 Acyl Glucuronide [extracellular space] <=> Nw 1689 Acyl Glucuronide [periplasm] | several | - | - | -
Glucuronate transport in via proton symport Nw 1689 Acyl Glucuronide, periplasmatic | proton [periplasm] + Nw 1689 Acyl Glucuronide [periplasm] => proton [cytosol] + Nw 1689 Acyl Glucuronide [cytosol] | several | - | - | -
beta-glucuronidase reaction product export Nw 1689 (N-Dealkylated Safinamide), periplasmatic | Nw 1689 (N-Dealkylated Safinamide) [cytosol] => Nw 1689 (N-Dealkylated Safinamide) [periplasm] | several | - | - | -
Nw 1689 (N-Dealkylated Safinamide) diffusion extracellular to periplasm | Nw 1689 (N-Dealkylated Safinamide) [extracellular space] <=> Nw 1689 (N-Dealkylated Safinamide) [periplasm] | several | - | - | -
Sulfathiazole Glucuronide diffusion extracellular to periplasm | Sulfathiazole Glucuronide [extracellular space] <=> Sulfathiazole Glucuronide [periplasm] | several | - | - | -
Glucuronate transport in via proton symport Sulfathiazole Glucuronide, periplasmatic | proton [periplasm] + Sulfathiazole Glucuronide [periplasm] => proton [cytosol] + Sulfathiazole Glucuronide [cytosol] | several | - | - | -
beta-glucuronidase reaction product export Sulfathiazole, periplasmatic | Sulfathiazole [cytosol] => Sulfathiazole [periplasm] | several | - | - | -
Sulfathiazole diffusion extracellular to periplasm | Sulfathiazole [extracellular space] <=> Sulfathiazole [periplasm] | several | - | - | -
Siroheme diffusion extracellular to periplasm | Siroheme [extracellular space] <=> Siroheme [periplasm] | several | - | - | -
Siroheme transport via ABC system, periplasmatic | ATP [cytosol] + Water [cytosol] + Siroheme [periplasm] => ADP [cytosol] + proton [cytosol] + hydrogenphosphate [cytosol] + Siroheme [cytosol] | several | - | - | -
simvastatin-acyl-glucuronide diffusion extracellular to periplasm | simvastatin-acyl-glucuronide [extracellular space] <=> simvastatin-acyl-glucuronide [periplasm] | several | - | - | -
Glucuronate transport in via proton symport simvastatin-acyl-glucuronide, periplasmatic | proton [periplasm] + simvastatin-acyl-glucuronide [periplasm] => proton [cytosol] + simvastatin-acyl-glucuronide [cytosol] | several | - | - | -
2-Sulfamoylacetylphenol Glucuronide diffusion extracellular to periplasm | 2-Sulfamoylacetylphenol Glucuronide [extracellular space] <=> 2-Sulfamoylacetylphenol Glucuronide [periplasm] | several | - | - | -
Glucuronate transport in via proton symport 2-Sulfamoylacetylphenol Glucuronide, periplasmatic | proton [periplasm] + 2-Sulfamoylacetylphenol Glucuronide [periplasm] => proton [cytosol] + 2-Sulfamoylacetylphenol Glucuronide [cytosol] | several | - | - | -
beta-glucuronidase reaction product export 2-Sulfamoylacetylphenol, periplasmatic | 2-Sulfamoylacetylphenol [cytosol] => 2-Sulfamoylacetylphenol [periplasm] | several | - | - | -
2-Sulfamoylacetylphenol diffusion extracellular to periplasm | 2-Sulfamoylacetylphenol [extracellular space] <=> 2-Sulfamoylacetylphenol [periplasm] | several | - | - | -
beta-glucuronidase reaction product export simvastatin dihydroxy acid form, periplasmatic | simvastatin dihydroxy acid form [cytosol] => simvastatin dihydroxy acid form [periplasm] | several | - | - | -
simvastatin dihydroxy acid form diffusion extracellular to periplasm | simvastatin dihydroxy acid form [extracellular space] <=> simvastatin dihydroxy acid form [periplasm] | several | - | - | -
SN38 glucuronide diffusion extracellular to periplasm | SN38 glucuronide [extracellular space] <=> SN38 glucuronide [periplasm] | several | - | - | -
Glucuronate transport in via proton symport SN38 glucuronide, periplasmatic | proton [periplasm] + SN38 glucuronide [periplasm] => proton [cytosol] + SN38 glucuronide [cytosol] | several | - | - | -
beta-glucuronidase reaction product export SN-38 (active metabolite of irinotecan), periplasmatic | SN-38 [cytosol] => SN-38 [periplasm] | several | - | - | -
SN-38 diffusion extracellular to periplasm | SN-38 [extracellular space] <=> SN-38 [periplasm] | several | - | - | -
sulfate diffusion extracellular to periplasm | sulfate [extracellular space] <=> sulfate [periplasm] | several | - | - | -
sulfate transport in via proton symport, periplasmatic | proton [periplasm] + sulfate [periplasm] <=> proton [cytosol] + sulfate [cytosol] | several | - | - | -
sulfate transport via ABC system, periplasmatic | ATP [cytosol] + Water [cytosol] + sulfate [periplasm] => ADP [cytosol] + proton [cytosol] + hydrogenphosphate [cytosol] + sulfate [cytosol] | several | 3.6.3.25 | - | -
Spermidine diffusion extracellular to periplasm | Spermidine [extracellular space] <=> Spermidine [periplasm] | several | - | - | -
spermidine transport via ABC system, periplasmatic | ATP [cytosol] + Water [cytosol] + Spermidine [periplasm] => ADP [cytosol] + proton [cytosol] + hydrogenphosphate [cytosol] + Spermidine [cytosol] | several | 3.6.3.31 | - | -
Sulfinpyrazone Glucuronide diffusion extracellular to periplasm | Sulfinpyrazone Glucuronide [extracellular space] <=> Sulfinpyrazone Glucuronide [periplasm] | several | - | - | -
Glucuronate transport in via proton symport Sulfinpyrazone Glucuronide, periplasmatic | proton [periplasm] + Sulfinpyrazone Glucuronide [periplasm] => proton [cytosol] + Sulfinpyrazone Glucuronide [cytosol] | several | - | - | -
Sulfinpyrazone Sulfone Glucuronide diffusion extracellular to periplasm | Sulfinpyrazone Sulfone Glucuronide [extracellular space] <=> Sulfinpyrazone Sulfone Glucuronide [periplasm] | several | - | - | -
Glucuronate transport in via proton symport Sulfinpyrazone Sulfone Glucuronide, periplasmatic | proton [periplasm] + Sulfinpyrazone Sulfone Glucuronide [periplasm] => proton [cytosol] + Sulfinpyrazone Sulfone Glucuronide [cytosol] | several | - | - | -
beta-glucuronidase reaction product export Sulfinpyrazone Sulfone, periplasmatic | Sulfinpyrazone Sulfone [cytosol] => Sulfinpyrazone Sulfone [periplasm] | several | - | - | -
Sulfinpyrazone Sulfone diffusion extracellular to periplasm | Sulfinpyrazone Sulfone [extracellular space] <=> Sulfinpyrazone Sulfone [periplasm] | several | - | - | -
beta-glucuronidase reaction product export Sulfinpyrazone, periplasmatic | Sulfinpyrazone [cytosol] => Sulfinpyrazone [periplasm] | several | - | - | -
Sulfinpyrazone diffusion extracellular to periplasm | Sulfinpyrazone [extracellular space] <=> Sulfinpyrazone [periplasm] | several | - | - | -
Sitagliptin M3 (Ether Glucuronide Conjugate Of A Hydroxylated Derivative) diffusion extracellular to periplasm | Sitagliptin M3 (Ether Glucuronide Conjugate Of A Hydroxylated Derivative) [extracellular space] <=> Sitagliptin M3 (Ether Glucuronide Conjugate Of A Hydroxylated Derivative) [periplasm] | several | - | - | -
Glucuronate transport in via proton symport Sitagliptin M3 (Ether Glucuronide Conjugate Of A Hydroxylated Derivative), periplasm... <Preview truncated at 128 characters> | proton [periplasm] + Sitagliptin M3 (Ether Glucuronide Conjugate Of A Hydroxylated Derivative) [periplasm] => proton [cytosol] + Sitagliptin M3 (Ether Glucuronide Conjugate Of A Hydroxylated Derivative) [cytosol] | several | - | - | -
Sitagliptin M4 (N-Carbomyl Glucuronide Conjugate) diffusion extracellular to periplasm | Sitagliptin M4 (N-Carbomyl Glucuronide Conjugate) [extracellular space] <=> Sitagliptin M4 (N-Carbomyl Glucuronide Conjugate) [periplasm] | several | - | - | -
Glucuronate transport in via proton symport Sitagliptin M4 (N-Carbomyl Glucuronide Conjugate), periplasmatic | proton [periplasm] + Sitagliptin M4 (N-Carbomyl Glucuronide Conjugate) [periplasm] => proton [cytosol] + Sitagliptin M4 (N-Carbomyl Glucuronide Conjugate) [cytosol] | several | - | - | -
beta-glucuronidase reaction product export Sitagliptin, periplasmatic | Sitagliptin [cytosol] => Sitagliptin [periplasm] | several | - | - | -
Sitagliptin diffusion extracellular to periplasm | Sitagliptin [extracellular space] <=> Sitagliptin [periplasm] | several | - | - | -
Sucrose diffusion extracellular to periplasm | Sucrose [extracellular space] <=> Sucrose [periplasm] | several | - | - | -
sucrose transport via PEP:Pyr PTS, periplasmatic | Phosphoenolpyruvate [cytosol] + Sucrose [periplasm] => Pyruvate [cytosol] + Sucrose 6-phosphate [cytosol] | several | - | - | -
sulfoacetate diffusion extracellular to periplasm | sulfoacetate [extracellular space] <=> sulfoacetate [periplasm] | several | - | - | -
sulfoacetate transport via ABC system, periplasmatic | ATP [cytosol] + Water [cytosol] + sulfoacetate [periplasm] => ADP [cytosol] + proton [cytosol] + hydrogenphosphate [cytosol] + sulfoacetate [cytosol] | several | - | - | -
S-4-Hydroxywarfarin Glucuronate diffusion extracellular to periplasm | S-4-Hydroxywarfarin Glucuronate [extracellular space] <=> S-4-Hydroxywarfarin Glucuronate [periplasm] | several | - | - | -
Glucuronate transport in via proton symport S-4-Hydroxywarfarin Glucuronate, periplasmatic | S-4-Hydroxywarfarin Glucuronate [periplasm] + proton [periplasm] => S-4-Hydroxywarfarin Glucuronate [cytosol] + proton [cytosol] | several | - | - | -
beta-glucuronidase reaction product export S-4-Hydroxywarfarin, periplasmatic | S-4-Hydroxywarfarin [cytosol] => S-4-Hydroxywarfarin [periplasm] | several | - | - | -
S-4-Hydroxywarfarin diffusion extracellular to periplasm | S-4-Hydroxywarfarin [extracellular space] <=> S-4-Hydroxywarfarin [periplasm] | several | - | - | -
S-6-Hydroxywarfarin Glucuronate diffusion extracellular to periplasm | S-6-Hydroxywarfarin Glucuronate [extracellular space] <=> S-6-Hydroxywarfarin Glucuronate [periplasm] | several | - | - | -
Glucuronate transport in via proton symport S-6-Hydroxywarfarin Glucuronate, periplasmatic | S-6-Hydroxywarfarin Glucuronate [periplasm] + proton [periplasm] => S-6-Hydroxywarfarin Glucuronate [cytosol] + proton [cytosol] | several | - | - | -
beta-glucuronidase reaction product export S-6-Hydroxywarfarin, periplasmatic | S-6-Hydroxywarfarin [cytosol] => S-6-Hydroxywarfarin [periplasm] | several | - | - | -
S-6-Hydroxywarfarin diffusion extracellular to periplasm | S-6-Hydroxywarfarin [extracellular space] <=> S-6-Hydroxywarfarin [periplasm] | several | - | - | -
D-Tagaturonate diffusion extracellular to periplasm | D-Tagaturonate [extracellular space] <=> D-Tagaturonate [periplasm] | several | - | - | -
D-Tagaturonate transport via ABC system, periplasmatic | ATP [cytosol] + Water [cytosol] + D-Tagaturonate [periplasm] => ADP [cytosol] + proton [cytosol] + hydrogenphosphate [cytosol] + D-Tagaturonate [cytosol] | several | - | - | -
N-(2-Methyl-3-Chlorophenyl)-Anthranilic Acid diffusion extracellular to periplasm | N-(2-Methyl-3-Chlorophenyl)-Anthranilic Acid [extracellular space] <=> N-(2-Methyl-3-Chlorophenyl)-Anthranilic Acid [periplasm] | several | - | - | -
Glucuronate transport in via proton symport N-(2-Methyl-3-Chlorophenyl)-Anthranilic Acid, periplasmatic | proton [periplasm] + N-(2-Methyl-3-Chlorophenyl)-Anthranilic Acid [periplasm] => proton [cytosol] + N-(2-Methyl-3-Chlorophenyl)-Anthranilic Acid [cytosol] | several | - | - | -
Taurine diffusion extracellular to periplasm | Taurine [extracellular space] <=> Taurine [periplasm] | several | - | - | -
taurine transport via ABC system, periplasmatic | ATP [cytosol] + Water [cytosol] + Taurine [periplasm] => ADP [cytosol] + proton [cytosol] + hydrogenphosphate [cytosol] + Taurine [cytosol] | several | 3.6.3.36 | - | -
Taurocholate diffusion extracellular to periplasm | taurocholate [extracellular space] <=> taurocholate [periplasm] | several | - | - | -
taurochenodeoxycholate diffusion extracellular to periplasm | taurochenodeoxycholate [extracellular space] <=> taurochenodeoxycholate [periplasm] | several | - | - | -
Taurodeoxycholic acid diffusion extracellular to periplasm | Taurodeoxycholic acid [extracellular space] <=> Taurodeoxycholic acid [periplasm] | several | - | - | -
Troglitazone Glucuronide diffusion extracellular to periplasm | Troglitazone Glucuronide [extracellular space] <=> Troglitazone Glucuronide [periplasm] | several | - | - | -
Glucuronate transport in via proton symport Troglitazone Glucuronide, periplasmatic | proton [periplasm] + Troglitazone Glucuronide [periplasm] => proton [cytosol] + Troglitazone Glucuronide [cytosol] | several | - | - | -
beta-glucuronidase reaction product export Troglitazone, periplasmatic | Troglitazone [cytosol] => Troglitazone [periplasm] | several | - | - | -
Troglitazone diffusion extracellular to periplasm | Troglitazone [extracellular space] <=> Troglitazone [periplasm] | several | - | - | -
Tetrahydrofolate secretion, periplasmatic | 5,6,7,8-Tetrahydrofolate [cytosol] => 5,6,7,8-Tetrahydrofolate [periplasm] | several | - | - | -
5,6,7,8-Tetrahydrofolate diffusion extracellular to periplasm | 5,6,7,8-Tetrahydrofolate [extracellular space] <=> 5,6,7,8-Tetrahydrofolate [periplasm] | several | - | - | -
Thiamin diffusion extracellular to periplasm | Thiamin [extracellular space] <=> Thiamin [periplasm] | several | - | - | -
thiamine transport via ABC system, periplasmatic | ATP [cytosol] + Water [cytosol] + Thiamin [periplasm] => ADP [cytosol] + proton [cytosol] + hydrogenphosphate [cytosol] + Thiamin [cytosol] | several | - | - | -
Thiamine export via diffusion, periplasmatic | Thiamin [cytosol] => Thiamin [periplasm] | several | - | - | -
L-threonine diffusion extracellular to periplasm | L-threonine [extracellular space] <=> L-threonine [periplasm] | several | - | - | -
L-threonine reversible transport via proton symport, periplasmatic | proton [periplasm] + L-threonine [periplasm] <=> proton [cytosol] + L-threonine [cytosol] | several | - | - | -
beta-glucuronidase reaction product export thiomethyl-sulphoxide-conjugate-acetaminophen, periplasmatic | thiomethyl-sulphoxide-conjugate-acetaminophen [cytosol] => thiomethyl-sulphoxide-conjugate-acetaminophen [periplasm] | several | - | - | -
thiomethyl-sulphoxide-conjugate-acetaminophen diffusion extracellular to periplasm | thiomethyl-sulphoxide-conjugate-acetaminophen [extracellular space] <=> thiomethyl-sulphoxide-conjugate-acetaminophen [periplasm] | several | - | - | -
Thymidine diffusion extracellular to periplasm | Thymidine [extracellular space] <=> Thymidine [periplasm] | several | - | - | -
Thymidine Transport in via Proton Symport Reversible, periplasmatic | proton [periplasm] + Thymidine [periplasm] <=> proton [cytosol] + Thymidine [cytosol] | several | - | - | -
Thymidine Transport in via Sodium Symport, periplasmatic | Sodium [periplasm] + Thymidine [periplasm] => Sodium [cytosol] + Thymidine [cytosol] | several | - | - | -
beta-glucuronidase reaction product export Tolfenamic Acid 1A, periplasmatic | Tolfenamic Acid 1A [cytosol] => Tolfenamic Acid 1A [periplasm] | several | - | - | -
Tolfenamic Acid 1A diffusion extracellular to periplasm | Tolfenamic Acid 1A [extracellular space] <=> Tolfenamic Acid 1A [periplasm] | several | - | - | -
beta-glucuronidase reaction product export Tolfenamic Acid 1B, periplasmatic | Tolfenamic Acid 1B [cytosol] => Tolfenamic Acid 1B [periplasm] | several | - | - | -
Tolfenamic Acid 1B diffusion extracellular to periplasm | Tolfenamic Acid 1B [extracellular space] <=> Tolfenamic Acid 1B [periplasm] | several | - | - | -
beta-glucuronidase reaction product export Tolfenamic Acid 1X, periplasmatic | Tolfenamic Acid 1X [cytosol] => Tolfenamic Acid 1X [periplasm] | several | - | - | -
Tolfenamic Acid 1X diffusion extracellular to periplasm | Tolfenamic Acid 1X [extracellular space] <=> Tolfenamic Acid 1X [periplasm] | several | - | - | -
beta-glucuronidase reaction product export Tolfenamic Acid 2A, periplasmatic | Tolfenamic Acid 2A [cytosol] => Tolfenamic Acid 2A [periplasm] | several | - | - | -
Tolfenamic Acid 2A diffusion extracellular to periplasm | Tolfenamic Acid 2A [extracellular space] <=> Tolfenamic Acid 2A [periplasm] | several | - | - | -
beta-glucuronidase reaction product export Tolfenamic Acid 2, periplasmatic | Tolfenamic Acid 2 [cytosol] => Tolfenamic Acid 2 [periplasm] | several | - | - | -
Tolfenamic Acid 2 diffusion extracellular to periplasm | Tolfenamic Acid 2 [extracellular space] <=> Tolfenamic Acid 2 [periplasm] | several | - | - | -
beta-glucuronidase reaction product export Tolfenamic Acid 3, periplasmatic | Tolfenamic Acid 3 [cytosol] => Tolfenamic Acid 3 [periplasm] | several | - | - | -
Tolfenamic Acid 3 diffusion extracellular to periplasm | Tolfenamic Acid 3 [extracellular space] <=> Tolfenamic Acid 3 [periplasm] | several | - | - | -
beta-glucuronidase reaction product export Tolfenamic Acid 4, periplasmatic | Tolfenamic Acid 4 [cytosol] => Tolfenamic Acid 4 [periplasm] | several | - | - | -
Tolfenamic Acid 4 diffusion extracellular to periplasm | Tolfenamic Acid 4 [extracellular space] <=> Tolfenamic Acid 4 [periplasm] | several | - | - | -
N-(2-Hydroxymethyl-3-Chlorophenyl)-Anthranilic Acid  diffusion extracellular to periplasm | N-(2-Hydroxymethyl-3-Chlorophenyl)-Anthranilic Acid [extracellular space] <=> N-(2-Hydroxymethyl-3-Chlorophenyl)-Anthranilic Acid [periplasm] | several | - | - | -
Glucuronate transport in via proton symport N-(2-Hydroxymethyl-3-Chlorophenyl)-Anthranilic Acid, periplasmatic | proton [periplasm] + N-(2-Hydroxymethyl-3-Chlorophenyl)-Anthranilic Acid [periplasm] => proton [cytosol] + N-(2-Hydroxymethyl-3-Chlorophenyl)-Anthranilic Acid [cytosol] | several | - | - | -
N-(2-Hydroxymethyl-3-Chloro-4-Hydroxyphenyl)-Anthranilic Acid  diffusion extracellular to periplasm | N-(2-Hydroxymethyl-3-Chloro-4-Hydroxyphenyl)-Anthranilic Acid [extracellular space] <=> N-(2-Hydroxymethyl-3-Chloro-4-Hydroxyphenyl)-Anthranilic Acid [periplasm] | several | - | - | -
Glucuronate transport in via proton symport N-(2-Hydroxymethyl-3-Chloro-4-Hydroxyphenyl)-Anthranilic Acid, periplasmatic | proton [periplasm] + N-(2-Hydroxymethyl-3-Chloro-4-Hydroxyphenyl)-Anthranilic Acid [periplasm] => proton [cytosol] + N-(2-Hydroxymethyl-3-Chloro-4-Hydroxyphenyl)-Anthranilic Acid [cytosol] | several | - | - | -
N-(2-Formyl-3-Chlorophenyl) Anthranilic Acid  diffusion extracellular to periplasm | N-(2-Formyl-3-Chlorophenyl) Anthranilic Acid [extracellular space] <=> N-(2-Formyl-3-Chlorophenyl) Anthranilic Acid [periplasm] | several | - | - | -
Glucuronate transport in via proton symport N-(2-Formyl-3-Chlorophenyl) Anthranilic Acid, periplasmatic | proton [periplasm] + N-(2-Formyl-3-Chlorophenyl) Anthranilic Acid [periplasm] => proton [cytosol] + N-(2-Formyl-3-Chlorophenyl) Anthranilic Acid [cytosol] | several | - | - | -
Tolfenamic Acid M4A diffusion extracellular to periplasm | Tolfenamic Acid M4A [extracellular space] <=> Tolfenamic Acid M4A [periplasm] | several | - | - | -
Glucuronate transport in via proton symport Tolfenamic Acid M4A, periplasmatic | proton [periplasm] + Tolfenamic Acid M4A [periplasm] => proton [cytosol] + Tolfenamic Acid M4A [cytosol] | several | - | - | -
N-(2-Methyl-3- Chloro-4-Hydroxyphenyl)-Anthranilic Acid  diffusion extracellular to periplasm | N-(2-Methyl-3- Chloro-4-Hydroxyphenyl)-Anthranilic Acid [extracellular space] <=> N-(2-Methyl-3- Chloro-4-Hydroxyphenyl)-Anthranilic Acid [periplasm] | several | - | - | -
Glucuronate transport in via proton symport N-(2-Methyl-3- Chloro-4-Hydroxyphenyl)-Anthranilic Acid, periplasmatic | proton [periplasm] + N-(2-Methyl-3- Chloro-4-Hydroxyphenyl)-Anthranilic Acid [periplasm] => proton [cytosol] + N-(2-Methyl-3- Chloro-4-Hydroxyphenyl)-Anthranilic Acid [cytosol] | several | - | - | -
Tolfenamic Acid M5A diffusion extracellular to periplasm | Tolfenamic Acid M5A [extracellular space] <=> Tolfenamic Acid M5A [periplasm] | several | - | - | -
Glucuronate transport in via proton symport Tolfenamic Acid M5A, periplasmatic | proton [periplasm] + Tolfenamic Acid M5A [periplasm] => proton [cytosol] + Tolfenamic Acid M5A [cytosol] | several | - | - | -
Tolfenamic Acid M5B diffusion extracellular to periplasm | Tolfenamic Acid M5B [extracellular space] <=> Tolfenamic Acid M5B [periplasm] | several | - | - | -
Glucuronate transport in via proton symport Tolfenamic Acid M5B, periplasmatic | proton [periplasm] + Tolfenamic Acid M5B [periplasm] => proton [cytosol] + Tolfenamic Acid M5B [cytosol] | several | - | - | -
N-(2-Methyl-3-Chloro-5-Hydroxyphenyl)-Anthranilic Acid  diffusion extracellular to periplasm | N-(2-Methyl-3-Chloro-5-Hydroxyphenyl)-Anthranilic Acid [extracellular space] <=> N-(2-Methyl-3-Chloro-5-Hydroxyphenyl)-Anthranilic Acid [periplasm] | several | - | - | -
Glucuronate transport in via proton symport N-(2-Methyl-3-Chloro-5-Hydroxyphenyl)-Anthranilic Acid, periplasmatic | proton [periplasm] + N-(2-Methyl-3-Chloro-5-Hydroxyphenyl)-Anthranilic Acid [periplasm] => proton [cytosol] + N-(2-Methyl-3-Chloro-5-Hydroxyphenyl)-Anthranilic Acid [cytosol] | several | - | - | -
beta-glucuronidase reaction product export N-(2-Methyl-3-Chloro-5-Hydroxyphenyl)-Anthranilic Acid, periplasmatic | N-(2-Methyl-3-Chloro-5-Hydroxyphenyl)-Anthranilic Acid [cytosol] => N-(2-Methyl-3-Chloro-5-Hydroxyphenyl)-Anthranilic Acid [periplasm] | several | - | - | -
N-(2-Carboxy-3-Chlorophenyl)-Anthranilic Acid  diffusion extracellular to periplasm | N-(2-Carboxy-3-Chlorophenyl)-Anthranilic Acid [extracellular space] <=> N-(2-Carboxy-3-Chlorophenyl)-Anthranilic Acid [periplasm] | several | - | - | -
Glucuronate transport in via proton symport N-(2-Carboxy-3-Chlorophenyl)-Anthranilic Acid, periplasmatic | proton [periplasm] + N-(2-Carboxy-3-Chlorophenyl)-Anthranilic Acid [periplasm] => proton [cytosol] + N-(2-Carboxy-3-Chlorophenyl)-Anthranilic Acid [cytosol] | several | - | - | -
N-(2-Methyl-3-Chloro-4-Metoxyphenyl)-Anthranilic Acid  diffusion extracellular to periplasm | N-(2-Methyl-3-Chloro-4-Metoxyphenyl)-Anthranilic Acid [extracellular space] <=> N-(2-Methyl-3-Chloro-4-Metoxyphenyl)-Anthranilic Acid [periplasm] | several | - | - | -
Glucuronate transport in via proton symport N-(2-Methyl-3-Chloro-4-Metoxyphenyl)-Anthranilic Acid, periplasmatic | proton [periplasm] + N-(2-Methyl-3-Chloro-4-Metoxyphenyl)-Anthranilic Acid [periplasm] => proton [cytosol] + N-(2-Methyl-3-Chloro-4-Metoxyphenyl)-Anthranilic Acid [cytosol] | several | - | - | -
beta-glucuronidase reaction product export Tolfenamic Acid, periplasmatic | Tolfenamic Acid [cytosol] => Tolfenamic Acid [periplasm] | several | - | - | -
Tolfenamic Acid diffusion extracellular to periplasm | Tolfenamic Acid [extracellular space] <=> Tolfenamic Acid [periplasm] | several | - | - | -
Telmisartan Glucuronide diffusion extracellular to periplasm | Telmisartan Glucuronide [extracellular space] <=> Telmisartan Glucuronide [periplasm] | several | - | - | -
Glucuronate transport in via proton symport Telmisartan Glucuronide, periplasmatic | proton [periplasm] + Telmisartan Glucuronide [periplasm] => proton [cytosol] + Telmisartan Glucuronide [cytosol] | several | - | - | -
beta-glucuronidase reaction product export Telmisartan, periplasmatic | Telmisartan [cytosol] => Telmisartan [periplasm] | several | - | - | -
Telmisartan diffusion extracellular to periplasm | Telmisartan [extracellular space] <=> Telmisartan [periplasm] | several | - | - | -
beta-glucuronidase reaction product export thiomethyl-conjugate-acetaminophen, periplasmatic | thiomethyl-conjugate-acetaminophen [cytosol] => thiomethyl-conjugate-acetaminophen [periplasm] | several | - | - | -
thiomethyl-conjugate-acetaminophen diffusion extracellular to periplasm | thiomethyl-conjugate-acetaminophen [extracellular space] <=> thiomethyl-conjugate-acetaminophen [periplasm] | several | - | - | -
Trimethylamine N-oxide diffusion extracellular to periplasm | Trimethylamine N-oxide [extracellular space] <=> Trimethylamine N-oxide [periplasm] | several | - | - | -
trimethylamine diffusion extracellular to periplasm | trimethylamine [extracellular space] <=> trimethylamine [periplasm] | several | - | - | -
Tolcapone N-Acetyl Amino Glucuronide diffusion extracellular to periplasm | Tolcapone N-Acetyl Amino Glucuronide [extracellular space] <=> Tolcapone N-Acetyl Amino Glucuronide [periplasm] | several | - | - | -
Glucuronate transport in via proton symport Tolcapone N-Acetyl Amino Glucuronide, periplasmatic | proton [periplasm] + Tolcapone N-Acetyl Amino Glucuronide [periplasm] => proton [cytosol] + Tolcapone N-Acetyl Amino Glucuronide [cytosol] | several | - | - | -
beta-glucuronidase reaction product export Tolcapone N-Acetyl Amino Metabolite, periplasmatic | Tolcapone N-Acetyl Amino Metabolite [cytosol] => Tolcapone N-Acetyl Amino Metabolite [periplasm] | several | - | - | -
Tolcapone N-Acetyl Amino Metabolite diffusion extracellular to periplasm | Tolcapone N-Acetyl Amino Metabolite [extracellular space] <=> Tolcapone N-Acetyl Amino Metabolite [periplasm] | several | - | - | -
Tolcapone Amine Glucuronide diffusion extracellular to periplasm | Tolcapone Amine Glucuronide [extracellular space] <=> Tolcapone Amine Glucuronide [periplasm] | several | - | - | -
Glucuronate transport in via proton symport Tolcapone Amine Glucuronide, periplasmatic | proton [periplasm] + Tolcapone Amine Glucuronide [periplasm] => proton [cytosol] + Tolcapone Amine Glucuronide [cytosol] | several | - | - | -
beta-glucuronidase reaction product export Tolcapone Amine Derivative, periplasmatic | Tolcapone Amine Derivative [cytosol] => Tolcapone Amine Derivative [periplasm] | several | - | - | -
Tolcapone Amine Derivative diffusion extracellular to periplasm | Tolcapone Amine Derivative [extracellular space] <=> Tolcapone Amine Derivative [periplasm] | several | - | - | -
Tolcapone 3-Beta-D-Glucuronide diffusion extracellular to periplasm | Tolcapone 3-Beta-D-Glucuronide [extracellular space] <=> Tolcapone 3-Beta-D-Glucuronide [periplasm] | several | - | - | -
Glucuronate transport in via proton symport Tolcapone 3-Beta-D-Glucuronide, periplasmatic | proton [periplasm] + Tolcapone 3-Beta-D-Glucuronide [periplasm] => proton [cytosol] + Tolcapone 3-Beta-D-Glucuronide [cytosol] | several | - | - | -
beta-glucuronidase reaction product export Tolcapone?Ñ?è, periplasmatic | Tolcapone [cytosol] => Tolcapone [periplasm] | several | - | - | -
Tolcapone?Ñ?è diffusion extracellular to periplasm | Tolcapone [extracellular space] <=> Tolcapone [periplasm] | several | - | - | -
beta-glucuronidase reaction product export Tempol Hydroxylamine, periplasmatic | Tempol Hydroxylamine [cytosol] => Tempol Hydroxylamine [periplasm] | several | - | - | -
Tempol Hydroxylamine diffusion extracellular to periplasm | Tempol Hydroxylamine [extracellular space] <=> Tempol Hydroxylamine [periplasm] | several | - | - | -
Tempol 1-O-Glucuronide And 4-O-Glucoside diffusion extracellular to periplasm | Tempol 1-O-Glucuronide And 4-O-Glucoside [extracellular space] <=> Tempol 1-O-Glucuronide And 4-O-Glucoside [periplasm] | several | - | - | -
Glucuronate transport in via proton symport Tempol 1-O-Glucuronide And 4-O-Glucoside, periplasmatic | proton [periplasm] + Tempol 1-O-Glucuronide And 4-O-Glucoside [periplasm] => proton [cytosol] + Tempol 1-O-Glucuronide And 4-O-Glucoside [cytosol] | several | - | - | -
Tempol 4-O-Glucuronide diffusion extracellular to periplasm | Tempol 4-O-Glucuronide [extracellular space] <=> Tempol 4-O-Glucuronide [periplasm] | several | - | - | -
Glucuronate transport in via proton symport Tempol 4-O-Glucuronide, periplasmatic | proton [periplasm] + Tempol 4-O-Glucuronide [periplasm] => proton [cytosol] + Tempol 4-O-Glucuronide [cytosol] | several | - | - | -
beta-glucuronidase reaction product export Tempol 4-O-Glucoside, periplasmatic | Tempol 4-O-Glucoside [cytosol] => Tempol 4-O-Glucoside [periplasm] | several | - | - | -
Tempol 4-O-Glucoside diffusion extracellular to periplasm | Tempol 4-O-Glucoside [extracellular space] <=> Tempol 4-O-Glucoside [periplasm] | several | - | - | -
Trehalose diffusion extracellular to periplasm | Trehalose [extracellular space] <=> Trehalose [periplasm] | several | - | - | -
trehalose transport via PEP:Pyr PTS, periplasmatic | Phosphoenolpyruvate [cytosol] + Trehalose [periplasm] => Pyruvate [cytosol] + alpha,alpha-Trehalose 6-phosphate [cytosol] | several | 2.7.1.69 | - | -
L-tryptophan diffusion extracellular to periplasm | L-tryptophan [extracellular space] <=> L-tryptophan [periplasm] | several | - | - | -
L-tryptophan reversible transport via proton symport, periplasmatic | proton [periplasm] + L-tryptophan [periplasm] <=> proton [cytosol] + L-tryptophan [cytosol] | several | - | - | -
thiomethyl-sulphoxide-acetaminophen-glucuronide diffusion extracellular to periplasm | thiomethyl-sulphoxide-acetaminophen-glucuronide [extracellular space] <=> thiomethyl-sulphoxide-acetaminophen-glucuronide [periplasm] | several | - | - | -
Glucuronate transport in via proton symport thiomethyl-sulphoxide-acetaminophen-glucuronide, periplasmatic | proton [periplasm] + thiomethyl-sulphoxide-acetaminophen-glucuronide [periplasm] => proton [cytosol] + thiomethyl-sulphoxide-acetaminophen-glucuronide [cytosol] | several | - | - | -
thiosulfate(2-) diffusion extracellular to periplasm | thiosulfate(2-) [extracellular space] <=> thiosulfate(2-) [periplasm] | several | - | - | -
thiosulfate transport via ABC system, periplasmatic | ATP [cytosol] + Water [cytosol] + thiosulfate(2-) [periplasm] => ADP [cytosol] + proton [cytosol] + hydrogenphosphate [cytosol] + thiosulfate(2-) [cytosol] | several | 3.6.3.25 | - | -
tetradecanoate (n-C14:0) diffusion extracellular to periplasm | tetradecanoate (n-C14:0) [extracellular space] <=> tetradecanoate (n-C14:0) [periplasm] | several | - | - | -
Tetradecanoate transport via proton symport, periplasmatic | proton [periplasm] + tetradecanoate (n-C14:0) [periplasm] => proton [cytosol] + tetradecanoate (n-C14:0) [cytosol] | several | - | - | -
L-tyrosine diffusion extracellular to periplasm | L-tyrosine [extracellular space] <=> L-tyrosine [periplasm] | several | - | - | -
L-tyrosine reversible transport via proton symport, periplasmatic | proton [periplasm] + L-tyrosine [periplasm] <=> proton [cytosol] + L-tyrosine [cytosol] | several | - | - | -
uracil diffusion extracellular to periplasm | uracil [extracellular space] <=> uracil [periplasm] | several | - | - | -
uracil transport in via proton symport, periplasmatic | proton [periplasm] + uracil [periplasm] => proton [cytosol] + uracil [cytosol] | several | - | - | -
Uridine diffusion extracellular to periplasm | Uridine [extracellular space] <=> Uridine [periplasm] | several | - | - | -
Uridine Transport in via Proton Symport Reversible, periplasmatic | proton [periplasm] + Uridine [periplasm] <=> proton [cytosol] + Uridine [cytosol] | several | - | - | -
Uridine Transport in via Sodium Symport, periplasmatic | Sodium [periplasm] + Uridine [periplasm] => Sodium [cytosol] + Uridine [cytosol] | several | - | - | -
L-valine diffusion extracellular to periplasm | L-valine [extracellular space] <=> L-valine [periplasm] | several | - | - | -
L-valine transport via ABC system, periplasmatic | ATP [cytosol] + Water [cytosol] + L-valine [periplasm] => ADP [cytosol] + proton [cytosol] + hydrogenphosphate [cytosol] + L-valine [cytosol] | several | - | - | -
L-valine reversible transport via proton symport, periplasmatic | proton [periplasm] + L-valine [periplasm] <=> proton [cytosol] + L-valine [cytosol] | several | - | - | -
Xanthine diffusion extracellular to periplasm | Xanthine [extracellular space] <=> Xanthine [periplasm] | several | - | - | -
xanthine transport in via proton symport, periplasmatic | proton [periplasm] + Xanthine [periplasm] => proton [cytosol] + Xanthine [cytosol] | several | - | - | -
aldehydo-D-xylose diffusion extracellular to periplasm | aldehydo-D-xylose [extracellular space] <=> aldehydo-D-xylose [periplasm] | several | - | - | -
D-xylose transport via ABC system, periplasmatic | ATP [cytosol] + Water [cytosol] + aldehydo-D-xylose [periplasm] => ADP [cytosol] + proton [cytosol] + hydrogenphosphate [cytosol] + aldehydo-D-xylose [cytosol] | several | - | - | -
D-Xylose Reversible Transport, periplasmatic | aldehydo-D-xylose [periplasm] <=> aldehydo-D-xylose [cytosol] | several | - | - | -
Zinc diffusion extracellular to periplasm | Zinc [extracellular space] <=> Zinc [periplasm] | several | - | - | -
zinc transport via ABC system, periplasmatic | ATP [cytosol] + Water [cytosol] + Zinc [periplasm] => ADP [cytosol] + proton [cytosol] + hydrogenphosphate [cytosol] + Zinc [cytosol] | several | 3.6.3.5 | - | -

Subsystem: Transport, periplasmatic